AGORA2 Bacillus subtilis subsp subtilis str JH642: Inositol phosphate metabolism
Organism: Bacillus subtilis subsp subtilis str JH642
9 reactions and 6 genes.

reaction | equation | compartment | EC | gene rule | PMID
2-Inosose dehydratase | 2-Inosose => D-2,3-Diketo 4-deoxy-epi-inositol + H2O | cytosol | 4.2.1.44 | JH642_RS21385 | -
D-2,3-Diketo 4-deoxy-epi-inositol dehydratase | D-2,3-Diketo 4-deoxy-epi-inositol + H2O => 2-deoxy-5-keto-D-gluconic acid + H+ | cytosol | 3.7.1 | JH642_RS21390 | -
5-deoxy-glucuronate isomerase (EC 5.3.1.-) | 5-Deoxy glucuronic acid <=> 2-deoxy-5-keto-D-gluconic acid | cytosol | 5.3.1.30 | JH642_RS21400 | -
2-Deoxy-5-Keto-D-gluconate kinase | ATP + 2-deoxy-5-keto-D-gluconic acid => ADP + 6-phosphonato-5-dehydro-2-deoxy-D-gluconate(3-) + H+ | cytosol | 2.7.1.92 | JH642_RS21395 and JH642_RS21400 | -
2-Deoxy-5-keto-D-gluconate 6-phosphate aldolase | 6-phosphonato-5-dehydro-2-deoxy-D-gluconate(3-) => Dihydroxyacetone phosphate + 3-oxopropanoate | cytosol | 4.1.2.29 | JH642_RS21360 | -
D-2,3-Dikety 4-deoxy-epi-inisitol dehydratase | D-2,3-Diketo 4-deoxy-epi-inositol + H2O => 5-Deoxy glucuronic acid + H+ | cytosol | 3.7.1.22 | JH642_RS21390 | -
Myo-Inositol 1-Phosphatase | H2O + 1D-myo-inositol 1-phosphate(2-) => myo-inositol + phosphate | cytosol | 3.1.3.25 | JH642_RS08145 | -
Myo-Inositol 3-Phosphatase | H2O + 1D-myo-inositol 3-phosphate(2-) => myo-inositol + phosphate | cytosol | 3.1.3.25 | JH642_RS08145 | -
Myo-Inositol 4-Phosphatase | H2O + 1D-myo-inositol 4-phosphate(2-) => myo-inositol + phosphate | cytosol | 3.1.3.25 | JH642_RS08145 | -